One subsystem of Puniya2021 - Naive CD4+ T cell metabolic model (tkn-tub/bioelectrodynamics), a genome-scale metabolic model of Homo sapiens: 24 reactions and 21 genes.

reaction | equation | compartment | EC | gene rule | PMID
Glycodeoxycholate Amidohydrolase | Deoxycholate + Glycine + H+ <-> Glycodeoxycholic Acid + H2O | cytoplasm | 3.5.1.24 | - | -
Xanthosine-5-Phosphate:Ammonia Ligase (AMP-Forming) | ATP + Ammonium + Xanthylic Acid -> AMP + Guanosine-5'-Monophosphate + 2 H+ + Diphosphate | cytoplasm | 6.3.4.1 | GMPS | -
Alcohol Dehydrogenase Bile Acid Biosynthesis | NAD+ + 5Beta-Cholestane-3Alpha,7Alpha,26-Triol <-> H+ + NADH + 3Alpha,7Alpha-Dihydroxy-5Beta-Cholestan-26-Al | cytoplasm | 1.1.1.1 | (ADH1A and ADH1B and ADH1C) or ADH6 or ADH7 or ADH5 or ADH4 | -
3Alpha, 7Alpha-Dihydroxy-5Beta-Cholestan-26-Al:NAD+ Oxidoreductase Bile Acid Biosynthesis | H2O + NAD+ + 3Alpha,7Alpha-Dihydroxy-5Beta-Cholestan-26-Al <-> 3Alpha,7Alpha-Dihydroxy-5Beta-Cholestanate + 2 H+ + NADH | cytoplasm | 1.2.1.3 | ALDH3A2 or ALDH2 or ALDH1B1 or ALDH9A1 or ALDH7A1 | -
Activation of Bile Acid, 3A, 7A-Dihydroxycoprostanic Acid | ATP + CoA + 3Alpha,7Alpha-Dihydroxy-5Beta-Cholestanate -> AMP + 3Alpha,7Alpha-Dihydroxy-5Beta-Cholestanoyl Coenzyme A + Diphosphate | cytoplasm | - | - | 7818501
Propionyl Coenzyme A C2-Trimethyltridecanoyltransferase | CoA + 3Alpha,7Alpha-Dihydroxy-5Beta-Cholestanoyl Coenzyme A + Oxygen -> Chenodeoxycholoyl Coenzyme A + H2O + Propanoyl Coenzyme A | cytoplasm | 2.3.1.154 | - | 10706581
RE1807 | H2O + NADP+ + 3Alpha,7Alpha-Dihydroxy-5Beta-Cholestan-26-Al <-> 3Alpha,7Alpha-Dihydroxy-5Beta-Cholestanate + 2 H+ + NADPH | cytoplasm | 5.3.3.8 | - | 9660774
RE1804 | 5Beta-Cholestane-3Alpha,7Alpha,27-Triol + NAD+ <-> H+ + NADH + 3Alpha,7Alpha-Dihydroxy-5Beta-Cholestan-26-Al | cytoplasm | 1.5.3.11 | - | 9660774
Active Transport | ATP [endoplasmic_reticulum] + H2O [endoplasmic_reticulum] + 7Alpha,12Alpha-Dihydroxycholest-4-En-3-One [endoplasmic_reticulum] -> ADP [endoplasmic_reticulum] + H+ [endoplasmic_reticulum] + Orthophosphate [endoplasmic_reticulum] + 7Alpha,12Alpha-Dihydroxycholest-4-En-3-One [cytoplasm] | several | - | - | 12543708
RE1803 | H+ + NADPH + Oxygen + 27-Hydroxycholesterol -> H2O + NADP+ + 7Alpha,27-Dihydroxycholesterol | cytoplasm | 1.14.13.17 | - | -
3Alpha-Hydroxysteroid 3-Dehydrogenase (Si-Specific) | 2 NADP+ + 5Beta-Cholestane-3Alpha,7Alpha-Diol <-> 2 H+ + 2 NADPH + 7Alpha-Hydroxycholest-4-En-3-One | mitochondrion | 1.1.1.50 | - | 11454857
RE2814 | NAD+ + 27-Hydroxycholesterol <-> H+ + NADH + 7Alpha-Hydroxycholest-4-En-3-One | mitochondrion | 3.5.1.14 | - | -
RE1826 | H+ + NADPH + Oxygen + 5Beta-Cholestane-3Alpha,7Alpha-Diol -> 5Beta-Cholestane-3Alpha,7Alpha,27-Triol + H2O + NADP+ | cytoplasm | 1.1.1.1 | - | 11454857
RE2625 | NAD+ + 5Beta-Cholestane-3Alpha,7Alpha,12Alpha,26-Tetrol <-> 3Alpha,7Alpha,12Alpha-Trihydroxy-5Beta-Cholestan-27-Al + H+ + NADH | cytoplasm | 1.14.13.67 | - | 9660774
RE2626 | 3Alpha,7Alpha,12Alpha-Trihydroxy-5Beta-Cholestan-27-Al + H2O + NADP+ <-> 2 H+ + NADPH + 3Alpha,7Alpha,12Alpha-Trihydroxy-5Beta-Cholestanoate | cytoplasm | - | - | -
Aldehyde Dehydrogenase (NAD+) | 2 H+ + NADH + 3Alpha,7Alpha,12Alpha-Trihydroxy-5Beta-Cholestanoate <-> 3Alpha,7Alpha,12Alpha-Trihydroxy-5Beta-Cholestan-27-Al + H2O + NAD+ | cytoplasm | 1.2.1.3 | ALDH9A1 or ALDH3A1 | 1591235
RE3252 | 5Beta-Cholestane-3Alpha,7Alpha,12Alpha,27,27-Pentaol <-> 3Alpha,7Alpha,12Alpha-Trihydroxy-5Beta-Cholestan-27-Al + H2O | cytoplasm | - | - | -
Palmitoyl Coenzyme A Hydrolase | H2O + Propanoyl Coenzyme A -> CoA + H+ + Propionate | mitochondrion | 3.1.2.2 | ACOT2 or ACOT7 | 11013297
RE2814 | NAD+ + 27-Hydroxycholesterol <-> H+ + NADH + 7Alpha-Hydroxycholest-4-En-3-One | endoplasmic_reticulum | 3.5.1.14 | - | -
RE3251 | H+ + NADPH + Oxygen + 5Beta-Cholestane-3Alpha,7Alpha,12Alpha,26-Tetrol -> 5Beta-Cholestane-3Alpha,7Alpha,12Alpha,27,27-Pentaol + H2O + NADP+ | cytoplasm | - | - | -
3Alpha, 7Alpha, 12Alpha-Trihydroxy-5Beta-Cholest-24-Enoyl Coenzyme A Hydratase | 3Alpha,7Alpha-Dihydroxy-5Beta-Cholest-24-Enoyl Coenzyme A + H2O -> 3Alpha,7Alpha,24-Trihydroxy-5Beta-Cholestanoyl Coenzyme A | peroxisome | 4.2.1.107 | HSD17B4 | 8902629
Hydroxysteroid (17-Beta) Dehydrogenase 4 | 2 H+ + 2 NADPH + Oxygen + 3Alpha,7Alpha,24-Trihydroxy-5Beta-Cholestanoyl Coenzyme A -> 3Alpha,7Alpha-Dihydroxy-5Beta-Cholest-24-Enoyl Coenzyme A + 3 H2O + 2 NADP+ | peroxisome | - | HSD17B4 | -
Propanoyl Coenzyme A:Acetyl Coenzyme A C-Acyltransferase Bile Acid Biosynthesis | Chenodeoxycholoyl Coenzyme A + 4 H+ + Propanoyl Coenzyme A -> CoA + 3Alpha,7Alpha-Dihydroxy-5Beta-Cholestanoyl Coenzyme A + H2O | peroxisome | 2.3.1.16 | (ACAA2 and HADHB) or (HADHB and ACAA1) | -
Propionyl Coenzyme A C2-Trimethyltridecanoyltransferase | CoA + 3Alpha,7Alpha-Dihydroxy-5Beta-Cholestanoyl Coenzyme A + Oxygen -> Chenodeoxycholoyl Coenzyme A + H2O + Propanoyl Coenzyme A | peroxisome | 2.3.1.154 | SCP2 | 10706581

Genes: HSD17B4, GMPS, ALDH3A2, ALDH2, ALDH1B1, ALDH9A1, ALDH7A1, ACAA2, HADHB, ACAA1, ADH1A, ADH1B, ADH1C, ADH6, ADH7, ADH5, ADH4, SCP2, ACOT2, ACOT7, ALDH3A1

Subsystem: Bile acid synthesis